KBase model GCF_000179915.2: Alanine, aspartate and glutamate metabolism
Organism: Terriglobus saanensis SP1PR4
16 reactions and 22 genes.
The model file names no subsystems; reactions are grouped by the subsystem or pathway that their identifiers have in BiGG, VMH, KEGG or MetaCyc, so a group may be only a fragment of its pathway.

- H2O + NADP + 4-Oxobutanoate → NADPH + Succinate + 2 H+ in the cytosol. Succinate-semialdehyde:NADP+ oxidoreductase (EC 1.2.1.16, 1.2.1.79), encoded by ACIPR4_RS06080. KEGG R00714.
- 2 H2O + NAD + 1-Pyrroline-5-carboxylate ⇌ NADH + L-Glutamate + H+ in the cytosol. (S)-1-pyrroline-5-carboxylate:NAD+ oxidoreductase (EC 1.5.1.12), encoded by ACIPR4_RS16720. KEGG R00707.
- L-Glutamine + D-fructose-6-phosphate ⇌ L-Glutamate + D-Glucosamine phosphate in the cytosol. L-glutamine:D-fructose-6-phosphate isomerase (deaminating) (EC 2.6.1.16), encoded by ACIPR4_RS16850 and ACIPR4_RS10580. KEGG R00768.
- H2O + NAD + L-Glutamate ⇌ NADH + NH3 + 2-Oxoglutarate + H+ in the cytosol. L-Glutamate:NAD+ oxidoreductase (deaminating) (EC 1.4.1.2, 1.4.1.3, 1.4.1.4), encoded by ACIPR4_RS06380. KEGG R00243.
- H2O + NADP + L-Glutamate ⇌ NADPH + NH3 + 2-Oxoglutarate + H+ in the cytosol. L-Glutamate:NADP+ oxidoreductase (deaminating) (EC 1.4.1.3, 1.4.1.4), encoded by ACIPR4_RS06380. KEGG R00248.
- 2-Oxoglutarate + L-Aspartate ⇌ L-Glutamate + Oxaloacetate in the cytosol. L-Aspartate:2-oxoglutarate aminotransferase (EC 2.6.1.1), encoded by ACIPR4_RS20960 and ACIPR4_RS03485 and ACIPR4_RS13985 and ACIPR4_RS09485. KEGG R00355.
- ATP + NH3 + L-Glutamate → ADP + Phosphate + L-Glutamine + H+ in the cytosol. L-Glutamate:ammonia ligase (ADP-forming) (EC 6.3.1.2), encoded by ACIPR4_RS08925. KEGG R00253.
- H2O + ATP + L-Aspartate + L-Glutamine → PPi + AMP + L-Glutamate + 2 H+ + L-Asparagine in the cytosol. L-aspartate:L-glutamine amido-ligase (AMP-forming) (EC 6.3.5.4), encoded by ACIPR4_RS00950. KEGG R00578.
- NADP + 2 L-Glutamate ⇌ NADPH + 2-Oxoglutarate + L-Glutamine + H+ in the cytosol. L-Glutamate:NADP+ oxidoreductase (transaminating) (EC 1.4.1.13), encoded by ACIPR4_RS17935 and ACIPR4_RS10215. KEGG R00114.
- H2O + L-Glutamine → NH3 + L-Glutamate in the cytosol. L-Glutamine amidohydrolase (EC 3.5.1.2, 3.5.1.38, 6.3.5.4), encoded by ACIPR4_RS12705. KEGG R00256.
- H2O + L-Asparagine → NH3 + L-Aspartate in the cytosol. L-Asparagine amidohydrolase (EC 3.5.1.1, 3.5.1.38), encoded by ACIPR4_RS03630 and ACIPR4_RS19895. KEGG R00485.
- H2O + O2 + L-Aspartate → NH3 + H2O2 + Oxaloacetate in the cytosol. L-Aspartic acid:oxygen oxidoreductase (deaminating) (EC 1.4.3.16, 1.4.3.2), encoded by ACIPR4_RS21195. KEGG R00357.
- ATP + L-Aspartate + Citrulline ⇌ PPi + AMP + 2 H+ + L-Argininosuccinate in the cytosol. L-Citrulline:L-aspartate ligase (AMP-forming) (EC 6.3.4.5), encoded by ACIPR4_RS10245. KEGG R01954.
- L-Argininosuccinate ⇌ L-Arginine + Fumarate in the cytosol. 2-(Nomega-L-arginino)succinate arginine-lyase (fumarate-forming) (EC 4.3.2.1), encoded by ACIPR4_RS10250 and ACIPR4_RS01800. KEGG R01086.
- H2O + NAD + 4-Oxobutanoate → NADH + Succinate + 2 H+ in the cytosol. Succinate-semialdehyde:NAD+ oxidoreductase (EC 1.2.1.16, 1.2.1.24), encoded by ACIPR4_RS17340 and ACIPR4_RS06080. KEGG R00713.
- H2O + NAD + L-Alanine ⇌ NADH + NH3 + Pyruvate + H+ in the cytosol. L-Alanine:NAD+ oxidoreductase (deaminating) (EC 1.4.1.1), encoded by ACIPR4_RS04360. KEGG R00396.

Genes: ACIPR4_RS06080, ACIPR4_RS21195, ACIPR4_RS00950, ACIPR4_RS10250, ACIPR4_RS01800, ACIPR4_RS16850, ACIPR4_RS10580, ACIPR4_RS16720, ACIPR4_RS06380, ACIPR4_RS17340, ACIPR4_RS08925, ACIPR4_RS12705, ACIPR4_RS04360, ACIPR4_RS20960, ACIPR4_RS03485, ACIPR4_RS13985, ACIPR4_RS09485, ACIPR4_RS10245, ACIPR4_RS17935, ACIPR4_RS10215, ACIPR4_RS03630, ACIPR4_RS19895